One subsystem of Path2Models BMID000000141356, a genome-scale metabolic model of Zymomonas mobilis subsp. pomaceae (strain ATCC 29192 / JCM 10191 / NBRC 13757 / NCIMB 11200 / NRRL B-4491): 18 reactions and 25 genes.
The model assigns no subsystems; reactions are grouped by the KEGG pathway of their KEGG reaction, so a group may be only a fragment of its pathway. Arrows are two-way because the pipeline did not curate directions.

reaction | equation | compartment | EC | gene rule | PMID
Succinate:CoA ligase (ADP-forming) | ADP + phosphate + succinyl-CoA(5-) ⇌ CoA + succinate(2-) + ATP | intracellular | 6.2.1.4, 6.2.1.5 | Zymop_0650 or Zymop_1611 | -
Succinate:(acceptor) oxidoreductase | H(+) + succinate(2-) + FAD ⇌ H(+) + FADH2 + fumarate(2-) | intracellular | 1.3.5.1, 1.3.99.1 | Zymop_0648 or Zymop_0649 | -
(S)-malate hydro-lyase (fumarate-forming) | H2O + fumarate(2-) ⇌ (S)-malate | intracellular | 4.2.1.2 | Zymop_0032 | -
succinyl-CoA:malate CoA-transferase | succinyl-CoA(5-) + (S)-malate ⇌ (S)-malyl-CoA + succinate(2-) | intracellular | 2.8.3.- | Zymop_0650 or Zymop_1611 | -
isocitrate hydro-lyase (cis-aconitate-forming) | H2O + cis-aconitate(3-) ⇌ isocitrate(3-) | intracellular | 4.2.1.3 | Zymop_0673 | -
Isocitrate:NADP+ oxidoreductase (decarboxylating) | CO(2) + 2-oxoglutarate + NADPH ⇌ NADP(+) + isocitrate(3-) | intracellular | 1.1.1.42 | Zymop_0672 | -
5,10-methylenetetrahydrofolate:NADP+ oxidoreductase | (6R)-5,10-methylenetetrahydrofolate + NADP(+) ⇌ (6R)-5,10-methenyltetrahydrofolate + NADPH | intracellular | 1.5.1.5 | Zymop_0354 | -
5,10-Methenyltetrahydrofolate 5-hydrolase (decyclizing) | H2O + (6R)-5,10-methenyltetrahydrofolate ⇌ H(+) + 10-formyltetrahydrofolate(2-) | intracellular | 3.5.4.9, 6.3.4.3 | Zymop_0354 | -
Formate:tetrahydrofolate ligase (ADP-forming) | ATP + formate + (6S)-5,6,7,8-tetrahydrofolate ⇌ 10-formyltetrahydrofolate(2-) + ADP + phosphate | intracellular | 3.5.4.9, 6.3.4.3 | Zymop_0530 or Zymop_1149 | -
citrate hydro-lyase (cis-aconitate-forming) | H2O + cis-aconitate(3-) ⇌ citrate | intracellular | 4.2.1.3, 4.2.1.4 | Zymop_0673 | -
acetyl-CoA:oxaloacetate C-acetyltransferase [(pro-S)-carboxymethyl-forming, ADP-phosphorylating] | CoA + citrate + ATP ⇌ acetyl-CoA(4-) + oxaloacetate + ADP + phosphate | intracellular | 2.3.3.8, 4.1.3.6 | Zymop_1183 or Zymop_0730 | -
Acetyl-CoA:carbon-dioxide ligase (ADP-forming) | H(+) + malonyl-CoA(5-) + ADP + phosphate ⇌ acetyl-CoA(4-) + ATP + bicarbonate | intracellular | 6.4.1.2 | Zymop_0506 or Zymop_0507 or Zymop_0621 or Zymop_0636 | -
pyruvate:ferredoxin 2-oxidoreductase (CoA-acetylating) | H(+) + CO(2) + reduced ferredoxin + acetyl-CoA(4-) ⇌ CoA + oxidized ferredoxin + pyruvate | intracellular | 1.2.7.-, 1.2.7.1 | Zymop_0706 or Zymop_0708 or Zymop_1505 or Zymop_1506 or Zymop_1543 | -
2-oxoglutarate:ferredoxin oxidoreductase (decarboxylating) | 2 H(+) + CO(2) + 2 reduced ferredoxin + succinyl-CoA(5-) ⇌ CoA + 2 oxidized ferredoxin + 2-oxoglutarate | intracellular | 1.2.7.3 | Zymop_0706 | -
ATP:pyruvate,water phosphotransferase | H2O + pyruvate + ATP ⇌ 2 H(+) + AMP + phosphoenolpyruvate + phosphate | intracellular | 2.7.9.2 | Zymop_1052 | -
phosphate:oxaloacetate carboxy-lyase (adding phosphate;phosphoenolpyruvate-forming) | H(+) + oxaloacetate + phosphate ⇌ CO(2) + H2O + phosphoenolpyruvate | intracellular | 4.1.1.31 | Zymop_1599 | -
5-methyltetrahydrofolate:NAD+ oxidoreductase | H(+) + NADH(2-) + (6R)-5,10-methylenetetrahydrofolate ⇌ 5-methyltetrahydrofolate(2-) + NAD(+) | intracellular | 1.5.1.20 | Zymop_1373 | -
(3S)-citramalyl-CoA hydro-lyase (mesaconyl-C4-CoA-forming) | (3S)-citramalyl-CoA(5-) ⇌ mesaconyl-C4-CoA + H2O | intracellular | - | Zymop_0731 | -

Genes: Zymop_0650, Zymop_1611, Zymop_0032, Zymop_0673, Zymop_0672, Zymop_1599, Zymop_0506, Zymop_0507, Zymop_0621, Zymop_0636, Zymop_0648, Zymop_0649, Zymop_1373, Zymop_0354, Zymop_0530, Zymop_1149, Zymop_0706, Zymop_0708, Zymop_1505, Zymop_1506, Zymop_1543, Zymop_1183, Zymop_0730, Zymop_1052, Zymop_0731

Subsystem: Carbon fixation pathways in prokaryotes